S. cerevisiae genome-scale model (bheavner/yeast_models): Other
Organism: Saccharomyces cerevisiae
5 reactions.

1. Model-specific reaction, used to affect NADH levels by converting NAD+ to NADH
   NAD(+) => NADH  (cytoplasm)

2. Model-specific reaction, used to affect NADPH levels by converting NADP+ to NADPH
   NADP(+) => NADPH  (cytoplasm)

3. Model-specific reaction, used to affect FADH levels by converting FAD to FADH2
   FADH2 <=> FAD  (mitochondrion)

4. Model-specific reaction, used to affect ATP levels by converting ADT to ATP
   ADP + phosphate => ATP  (cytoplasm)

5. Biomass production
   1.1348 1,3-beta-D-glucan + 0.0053 1-phosphatidyl-1D-myo-inositols + 0.0234 alpha,alpha-trehalose + 0.046 AMP + 59.276 ATP + 0.0447 CMP + 0.0036 dAMP + 0.0024 dCMP + 0.0024 dGMP + 0.0036 dTMP + 0.0007 ergosterol + 0.2904 glycine + 0.5185 glycogen + 0.046 GMP + 0.4588 L-alanine + 0.1607 L-arginine + 0.1017 L-asparagine + 0.2975 L-aspartate + 0.0066 L-cysteine + 0.3018 L-glutamate + 0.1054 L-glutamine + 0.0663 L-histidine + 0.1927 L-isoleucine + 0.2964 L-leucine + 0.2862 L-lysine + 0.0507 L-methionine + 0.1339 L-phenylalanine + 0.1647 L-proline + 0.1854 L-serine + 0.1914 L-threonine + 0.0284 L-tryptophan + 0.102 L-tyrosine + 0.2646 L-valine + 0.8079 mannan + 0.0006 phosphatidate + 0.006 phosphatidylcholines + 0.0045 phosphatidylethanolamines + 0.0017 phosphatidylserine + 0.02 sulfate + 0.0066 triglycerides + 0.0599 UMP + 0.0015 zymosterol => 59.276 ADP + biomass + 59.305 phosphate  (cytoplasm)